Selenocompound metabolism in Saprospira grandis (strain Lewin)
Subsystem of Path2Models BMID000000140803, a genome-scale metabolic model of Saprospira grandis (strain Lewin). It holds 5 reactions and 5 genes.
The model assigns no subsystems; reactions are grouped by the KEGG pathway of their KEGG reaction, so a group may be only a fragment of its pathway. Arrows are two-way because the pipeline did not curate directions.

1. Hydrogen selenide:NADP+ oxidoreductase, EC 1.8.1.2, 1.8.1.9
   2 H(+) + 3 H2O + 3 NADP(+) + hydrogen selenide <-> 5 H(+) + selenous acid + 3 NADPH  (intracellular)
   Genes: SGRA_1486 or SGRA_2940
   KEGG R03596

2. Selenomethionine:tRNAMet ligase (AMP-forming), EC 6.1.1.10
   diphosphate(3-) + AMP + Sem-tRNA(Met) <-> L-selenomethionine + ATP + tRNA(Met)  (intracellular)
   Genes: SGRA_3176
   KEGG R04773

3. 5-methyltetrahydropteroyltri-L-glutamate:L-selenohomocysteine Se-methyltransferase, EC 2.1.1.13, 2.1.1.14
   5 H(+) + L-selenomethionine + tetrahydropteroyltri-L-glutamate(4-) <-> 5 H(+) + selenohomocysteine + 5-methyltetrahydropteroyltri-L-glutamate(4-)  (intracellular)
   Genes: SGRA_2631
   KEGG R09365

4. Selenocystathionine L-homocysteine-lyase (deaminating), EC 4.4.1.8
   2 H(+) + NH4(+) + pyruvate + selenohomocysteine <-> 2 H(+) + L-selenocystathionine + H2O  (intracellular)
   Genes: SGRA_3011
   KEGG R04941

5. methaneselenol:NADP+ oxidoreductase, EC 1.8.1.9
   2 H2O + 2 NADP(+) + methylselenol <-> 2 H(+) + Methylselenic acid + 2 NADPH  (intracellular)
   Genes: SGRA_1486 or SGRA_2940
   KEGG R09372